Gut microbiome atlas model msp_0936c: Arginine and proline metabolism
Organism: Helicobacter winghamensis (metagenomic species pangenome msp_0936c)
16 reactions.
The model file names no subsystems; reactions are grouped by the subsystem or pathway that their identifiers have in BiGG, VMH, KEGG or MetaCyc, so a group may be only a fragment of its pathway.

reaction | equation | compartment | EC | gene rule | PMID
L-Arginine carboxy-lyase | L-Arginine + H+ => CO2 + Agmatine | cytosol | 4.1.1.19 | - | -
Agmatine iminohydrolase | H2O + Agmatine => NH3 + N-Carbamoylputrescine | cytosol | 3.5.3.12 | - | -
N-Carbamoylputrescine amidohydrolase | H2O + 2 H+ + N-Carbamoylputrescine => CO2 + NH3 + Putrescine | cytosol | 3.5.1.53 | - | -
Acetyl-CoA:alkane-alpha,omega-diamine N-acetyltransferase | Acetyl-CoA + Putrescine => CoA + H+ + N-Acetylputrescine | cytosol | 2.3.1.57 | - | -
L-Proline:NAD+ 5-oxidoreductase | NAD + L-Proline <=> NADH + H+ + 1-Pyrroline-5-carboxylate | cytosol | 1.5.1.2 | - | -
L-Proline:NADP+ 5-oxidoreductase | NADP + L-Proline <=> NADPH + H+ + 1-Pyrroline-5-carboxylate | cytosol | 1.5.1.2 | - | -
N2-Acetyl-L-ornithine:2-oxoglutarate aminotransferase | 2-Oxoglutarate + N-Acetylornithine <=> L-Glutamate + 2-Acetamido-5-oxopentanoate | cytosol | 2.6.1.11 | - | -
ATP:L-glutamate 5-phosphotransferase | ATP + L-Glutamate + H+ <=> ADP + L-Glutamyl 5-phosphate | cytosol | 2.7.2.11 | - | -
L-Glutamate-5-semialdehyde:NADP+ 5-oxidoreductase (phosphorylationg) | NADP + Phosphate + L-Glutamate5-semialdehyde <=> NADPH + L-Glutamyl 5-phosphate | cytosol | 1.2.1.41 | - | -
Acetyl-CoA:L-glutamate N-acetyltransferase | Acetyl-CoA + L-Glutamate => CoA + H+ + N-Acetyl-L-glutamate | cytosol | 2.3.1.1 | - | -
N2-Acetyl-L-ornithine:L-glutamate N-acetyltransferase | L-Glutamate + N-Acetylornithine <=> Ornithine + N-Acetyl-L-glutamate | cytosol | 2.3.1.35 | - | -
Carbamoyl-phosphate:L-ornithine carbamoyltransferase | Ornithine + Carbamoylphosphate => Phosphate + 2 H+ + Citrulline | cytosol | 2.1.3.3 | - | -
ATP:N-acetyl-L-glutamate 5-phosphotransferase | ATP + H+ + N-Acetyl-L-glutamate <=> ADP + n-acetylglutamyl-phosphate | cytosol | 2.7.2.8 | - | -
N-Acetyl-L-glutamate-5-semialdehyde:NADP+ 5-oxidoreductase | NADP + Phosphate + 2-Acetamido-5-oxopentanoate <=> NADPH + n-acetylglutamyl-phosphate | cytosol | 1.2.1.38 | - | -
trans-4-Hydroxy-L-proline:NAD+ 5-oxidoreductase | NAD + trans-4-Hydroxy-L-proline <=> NADH + H+ + 3-Hydroxy-L-1-pyrroline-5-carboxylate | cytosol | 1.5.1.2, 1.5.1.12 | - | -
trans-4-Hydroxy-L-proline:NADP+ 5-oxidoreductase | NADP + trans-4-Hydroxy-L-proline <=> NADPH + H+ + 3-Hydroxy-L-1-pyrroline-5-carboxylate | cytosol | 1.5.1.2, 1.5.1.12 | - | -